Transport, extracellular in Homo sapiens (part 78 of 94)
Subsystem of Male whole body metabolic reconstruction, Harvetta. (Digital-Metabolic-Twin-Centre/gpuGEM), a genome-scale metabolic model of Homo sapiens. It holds 17797 reactions and 281 genes.

- Dopamine [extracellular space] ⇌ Dopamine [cytosol]. Transport of Dopamine via Uniport, encoded by SLC22A3 or SLC22A2 or SLC22A2 or SLC22A5. MetaNetX MNXR97758.
- Hydrogen carbonate [cytosol] + Glutathione [cytosol] + Dopamine [extracellular space] ⇌ Hydrogen carbonate [extracellular space] + Dopamine [cytosol] + Glutathione [extracellular space]. Resistance-Nodulation-Cell Division (Rnd) Tcdb:2.A.60.1.14, encoded by SLCO1A2. MetaNetX MNXR106209.
- Hydrogen carbonate [cytosol] + Glutathione [cytosol] + Liothyronine [extracellular space] ⇌ Hydrogen carbonate [extracellular space] + Glutathione [extracellular space] + Liothyronine [cytosol]. Resistance-Nodulation-Cell Division (Rnd) Tcdb:2.A.60.1.14, encoded by SLCO1A2. MetaNetX MNXR106092.
- Hydrogen carbonate [cytosol] + Mono(Glucosyluronic Acid)Bilirubin [extracellular space] + Glutathione [cytosol] ⇌ Hydrogen carbonate [extracellular space] + Mono(Glucosyluronic Acid)Bilirubin [cytosol] + Glutathione [extracellular space]. Resistance-Nodulation-Cell Division (Rnd) Tcdb:2.A.60.1.5, encoded by SLCO1B1. MetaNetX MNXR106099.
- Hydrogen carbonate [cytosol] + Mono(Glucosyluronic Acid)Bilirubin [extracellular space] ⇌ Hydrogen carbonate [extracellular space] + Mono(Glucosyluronic Acid)Bilirubin [cytosol]. Bilirubin Monoglucuronide Transport via Bicarbonate Antiport, encoded by SLCO1B1 or SLCO1B3. MetaNetX MNXR96255.
- Mono(Glucosyluronic Acid)Bilirubin [extracellular space] ⇌ Mono(Glucosyluronic Acid)Bilirubin [cytosol]. Organic Anion Transporter 5 Utilized Transport, encoded by SLC22A10. MetaNetX MNXR96257.
- Hydrogen carbonate [cytosol] + Bilirubin [extracellular space] ⇌ Hydrogen carbonate [extracellular space] + Bilirubin [cytosol]. Bilirubin Transport via Bicarbonate Antiport, encoded by SLCO1B1. MetaNetX MNXR96261.
- Hydrogen carbonate [cytosol] + Bilirubin [extracellular space] + Glutathione [cytosol] ⇌ Hydrogen carbonate [extracellular space] + Bilirubin [cytosol] + Glutathione [extracellular space]. Resistance-Nodulation-Cell Division (Rnd) Tcdb:2.A.60.1.14, encoded by SLCO1A2. MetaNetX MNXR106090.
- Hydrogen carbonate [cytosol] + Glutathione [cytosol] + Histamine [extracellular space] ⇌ Hydrogen carbonate [extracellular space] + Glutathione [extracellular space] + Histamine [cytosol]. Resistance-Nodulation-Cell Division (Rnd) Tcdb:2.A.60.1.14, encoded by SLCO1A2. MetaNetX MNXR106205.
- Hydrogen carbonate [cytosol] + Glutathione [cytosol] + Norepinephrine [extracellular space] ⇌ Hydrogen carbonate [extracellular space] + Norepinephrine [cytosol] + Glutathione [extracellular space]. Resistance-Nodulation-Cell Division (Rnd) Tcdb:2.A.60.1.14, encoded by SLCO1A2. MetaNetX MNXR106206.
- Hydrogen carbonate [cytosol] + Arachidonic acid [extracellular space] + Glutathione [cytosol] ⇌ Hydrogen carbonate [extracellular space] + Arachidonic acid [cytosol] + Glutathione [extracellular space]. Resistance-Nodulation-Cell Division (Rnd) Tcdb:2.A.60.1.2, encoded by SLCO2A1. MetaNetX MNXR106210.
- Arachidonic acid [extracellular space] ⇌ Arachidonic acid [cytosol]. Fatty Acid Transport via Diffusion, encoded by SLC27A5. MetaNetX MNXR95918.
- Hydrogen carbonate [cytosol] + Glutathione [cytosol] + Leukotriene B4 [extracellular space] ⇌ Hydrogen carbonate [extracellular space] + Glutathione [extracellular space] + Leukotriene B4 [cytosol]. Resistance-Nodulation-Cell Division (Rnd) Tcdb:2.A.60.1.2, encoded by SLCO2A1. MetaNetX MNXR106214.
- Hydrogen carbonate [cytosol] + Glutathione [cytosol] + Prostaglandin H2 [extracellular space] ⇌ Hydrogen carbonate [extracellular space] + Glutathione [extracellular space] + Prostaglandin H2 [cytosol]. Resistance-Nodulation-Cell Division (Rnd) Tcdb:2.A.60.1.2, encoded by SLCO2A1. MetaNetX MNXR106231.
- Hydrogen carbonate [cytosol] + Glutathione [cytosol] + Glycocholic acid [extracellular space] ⇌ Hydrogen carbonate [extracellular space] + Glutathione [extracellular space] + Glycocholic acid [cytosol]. Resistance-Nodulation-Cell Division (Rnd) Tcdb:2.A.60.1.14, encoded by SLCO1A2. MetaNetX MNXR106037.
- Glycocholic acid [extracellular space] ⇌ Glycocholic acid [cytosol]. Bile Acid Intracellular Transport, no gene assigned. MetaNetX MNXR100073.
- Hydrogen carbonate [cytosol] + Glutathione [cytosol] + Prostaglandin E2 [extracellular space] ⇌ Hydrogen carbonate [extracellular space] + Prostaglandin E2 [cytosol] + Glutathione [extracellular space]. Resistance-Nodulation-Cell Division (Rnd) Tcdb:2.A.60.1.14, encoded by SLCO1A2. MetaNetX MNXR106094.
- Hydrogen carbonate [cytosol] + Cholic acid [extracellular space] ⇌ Hydrogen carbonate [extracellular space] + Cholic acid [cytosol]. Cholate Transport via Bicarbonate Antiport, encoded by SLCO1A2 or SLCO1B1. MetaNetX MNXR96694.
- Hydrogen carbonate [cytosol] + Estrone sulfate [extracellular space] ⇌ Hydrogen carbonate [extracellular space] + Estrone sulfate [cytosol]. Transport of Estrone 3-Sulfate via Bicarbonate Antiport, encoded by SLCO2B1 or SLCO1B1 or SLCO1C1 or SLCO1A2 or SLCO3A1 or SLCO4A1 or SLCO1B3. MetaNetX MNXR97961.
- Estrone sulfate [extracellular space] ⇌ Estrone sulfate [cytosol]. Organic Anion Transporter 5 Utilized Transport, encoded by SLC22A10. MetaNetX MNXR106234.
- Hydrogen carbonate [extracellular space] + Chloride ion [cytosol] ⇌ Hydrogen carbonate [cytosol] + Chloride ion [extracellular space]. Bicarbonate Transport (Cl-/Hco3- Exchange), encoded by SLC4A2 or SLC4A9 or SLC4A1 or SLC4A3 or SLC4A3. MetaNetX MNXR100574.
- Ammonia [extracellular space] + Chloride ion [extracellular space] ⇌ Ammonia [cytosol] + Chloride ion [cytosol]. K+-Cl- Symporter (NH4+), encoded by SLC12A4 or SLC12A7 or SLC12A6. MetaNetX MNXR100929.
- Potassium [extracellular space] + Chloride ion [extracellular space] ⇌ Potassium [cytosol] + Chloride ion [cytosol]. K+-Cl- Symport, encoded by SLC12A7 or SLC12A5 or SLC12A6 or SLC12A4. MetaNetX MNXR100930.
- Sodium [extracellular space] + Ammonia [extracellular space] + 2 Chloride ion [extracellular space] ⇌ Ammonia [cytosol] + Sodium [cytosol] + 2 Chloride ion [cytosol]. Na+-K+-Cl- Symport (NH4+), encoded by SLC12A1 or SLC12A2. MetaNetX MNXR101967.
- 3 Sodium [extracellular space] + Glycine [extracellular space] + Chloride ion [extracellular space] ⇌ 3 Sodium [cytosol] + Glycine [cytosol] + Chloride ion [cytosol]. Glycine Reversible Transport via Sodium And Chloride Symport (3:1:1), encoded by SLC6A5.
- Chloride ion [cytosol] ⇌ Chloride ion [extracellular space]. Chloride Transport by Cftr, encoded by CFTR.
- Sodium [extracellular space] + Chloride ion [extracellular space] + Taurine [extracellular space] → Sodium [cytosol] + Chloride ion [cytosol] + Taurine [cytosol]. Neurotransmitter:Sodium Symporter (Nss) Tcdb:2.A.22.3.3, encoded by SLC6A6.
- 2 Sodium [extracellular space] + Chloride ion [extracellular space] + Cysteic acid [extracellular space] ⇌ Cysteic acid [cytosol] + 2 Sodium [cytosol] + Chloride ion [cytosol]. "Transport of L-Cysteate, Taurine Transport System", no gene assigned.
- Taurine [cytosol] → Taurine [extracellular space]. Secretion of Taurine, no gene assigned.
- 2 Sodium [extracellular space] + Chloride ion [extracellular space] + Guanidoacetic acid [extracellular space] → 2 Sodium [cytosol] + Chloride ion [cytosol] + Guanidoacetic acid [cytosol]. Transport of Guanidinoacetic Acid, no gene assigned.
- Sodium [extracellular space] + Glycine [extracellular space] + Chloride ion [extracellular space] → Sodium [cytosol] + Glycine [cytosol] + Chloride ion [cytosol]. Glycine Transport by B0At3, encoded by SLC6A18 and CLTRN.
- Glycine [extracellular space] + L-Methionine [cytosol] ⇌ Glycine [cytosol] + L-Methionine [extracellular space]. Amino Acid-Polyamine-Organocation (Apc) Tcdb:2.A.3.8.1, encoded by SLC7A5. MetaNetX MNXR105506.
- H2O + L-Prolinylglycine ⇌ Glycine + L-Proline in the cytosol. Hydrolysis of Glycylproline, encoded by PEPD.
- H2O + Glycylproline ⇌ Glycine + L-Proline in the cytosol. Hydrolysis of Prolylglycine (EC 3.4.13.18), encoded by PEPD. MetaNetX MNXR100360.
- Hydrogen Ion [extracellular space] + Glycine [extracellular space] ⇌ Hydrogen Ion [cytosol] + Glycine [cytosol]. Glycine Reversible Transport via Proton Symport, encoded by SLC36A2 or SLC36A1. MetaNetX MNXR100368.
- Hydrogen Ion [cytosol] + Lipoxin B4 [cytosol] ⇌ Hydrogen Ion [extracellular space] + Lipoxin B4 [extracellular space]. "Transport of Lipoxin B4, Proton Symport", no gene assigned.
- Hydrogen Ion [extracellular space] + Zinc (II) ion [extracellular space] → Hydrogen Ion [cytosol] + Zinc (II) ion [cytosol]. "Zinc (Zn2+)-Iron (Fe2+) Permease (Zip), Tcdb:2.A.55.2.3", encoded by SLC11A1.
- Hydrogen Ion [cytosol] + Oxalacetic acid [cytosol] ⇌ Hydrogen Ion [extracellular space] + Oxalacetic acid [extracellular space]. "Transport of Oxaloacetate, Proton Symport", no gene assigned. MetaNetX MNXR6706.
- Hydrogen Ion [extracellular space] + Leucylleucine [extracellular space] → Hydrogen Ion [cytosol] + Leucylleucine [cytosol]. Transport of Leucylleucine by the Apical Pept1 Amino Acid Transporters, encoded by SLC15A1. MetaNetX MNXR101051.
- Hydrogen Ion [cytosol] + Spermine [extracellular space] ⇌ Hydrogen Ion [extracellular space] + Spermine [cytosol]. Spermine Transport via Proton Antiport, no gene assigned.
- Hydrogen Ion [extracellular space] + 5-Aminolevulinic acid [extracellular space] → Hydrogen Ion [cytosol] + 5-Aminolevulinic acid [cytosol]. 5-Aminolevulinate Transport in via Proton Symport, no gene assigned. MetaNetX MNXR95061.
- Hydrogen Ion [extracellular space] ⇌ Hydrogen Ion [cytosol]. Proton Diffusion, no gene assigned.
- Hydrogen Ion [extracellular space] + Acetoacetic acid [extracellular space] ⇌ Hydrogen Ion [cytosol] + Acetoacetic acid [cytosol]. Acetoacetate Transport via Proton Symport, encoded by SLC16A1. MetaNetX MNXR95207.
- 2 Hydrogen Ion [extracellular space] + D-Galactose [extracellular space] ⇌ 2 Hydrogen Ion [cytosol] + D-Galactose [cytosol]. D-Galactose Transport via Proton Symport, encoded by SLC5A1. MetaNetX MNXR100027.
- D-Galactose [extracellular space] ⇌ D-Galactose [cytosol]. Galactose Transport (Uniport), encoded by SLC2A8 or SLC2A1 or SLC2A3 or SLC2A2 or SLC2A10. MetaNetX MNXR100025.
- Hydrogen Ion [extracellular space] + Inosine [extracellular space] ⇌ Hydrogen Ion [cytosol] + Inosine [cytosol]. "Inosine Transport in via Proton Symport, Reversible", encoded by SLC28A3. MetaNetX MNXR100850.
- Hydrogen Ion [extracellular space] + Thymidine [extracellular space] ⇌ Hydrogen Ion [cytosol] + Thymidine [cytosol]. Thymidine Transport in via Proton Symport Reversible, encoded by SLC28A3. MetaNetX MNXR5042.
- Hydrogen Ion [extracellular space] + Pyruvic acid [extracellular space] ⇌ Hydrogen Ion [cytosol] + Pyruvic acid [cytosol]. Transport of Pyruvate Reversible via Proton Symport, encoded by SLC16A3 or SLC16A7 or SLC16A1.
- Hydrogen Ion [extracellular space] + Phenylpyruvic acid [extracellular space] ⇌ Hydrogen Ion [cytosol] + Phenylpyruvic acid [cytosol]. Transport of Phenylpyruvate via Proton Symport, encoded by SLC16A1 or SLC16A7 or SLC16A3.
- Hydrogen Ion [cytosol] + Tyramine [cytosol] ⇌ Hydrogen Ion [extracellular space] + Tyramine [extracellular space]. "Tyraminium Proton Symport, Cytosol", encoded by SLC29A4.
- Hydrogen Ion [extracellular space] + N-Acetylneuraminic acid [extracellular space] → Hydrogen Ion [cytosol] + N-Acetylneuraminic acid [cytosol]. N-Acetylneuraminate Proton Symport, no gene assigned. MetaNetX MNXR95291.
- Hydrogen Ion [extracellular space] + myo-Inositol [extracellular space] ⇌ Hydrogen Ion [cytosol] + myo-Inositol [cytosol]. Transport of Inositol via Proton Symport (EC 2.6.1.42), encoded by SLC2A13. MetaNetX MNXR3112.
- Hydrogen Ion [extracellular space] + Folic acid [extracellular space] ⇌ Hydrogen Ion [cytosol] + Folic acid [cytosol]. Transport of Folate, encoded by SLC46A1.
- Hydrogen Ion [extracellular space] + Orotic acid [extracellular space] → Hydrogen Ion [cytosol] + Orotic acid [cytosol]. Orotate Transporter, no gene assigned.
- Orotic acid [extracellular space] ⇌ Orotic acid [cytosol]. Postulated Transport Reaction, no gene assigned. MetaNetX MNXR102230.
- L-Glutamic acid [cytosol] + Orotic acid [extracellular space] ⇌ L-Glutamic acid [extracellular space] + Orotic acid [cytosol]. Orotate-Glutamate Antiport, encoded by SLC22A7. MetaNetX MNXR102228.
- Sodium [extracellular space] + L-Glutamic acid [extracellular space] → Sodium [cytosol] + L-Glutamic acid [cytosol]. Major Facilitator (Mfs) Tcdb:2.A.18.6.3, encoded by SLC38A3.
- Tyramine [cytosol] ⇌ Tyramine [extracellular space]. "Tyraminium Transport, Cytosol", encoded by SLC29A4.
- Oxoglutaric acid [cytosol] + Pyruvic acid [extracellular space] ⇌ Pyruvic acid [cytosol] + Oxoglutaric acid [extracellular space]. Major Facilitator (Mfs) Tcdb:2.A.1.13.1, encoded by SLC16A1. MetaNetX MNXR105995.
- Oxoglutaric acid [cytosol] + 5-Hydroxytryptophol [extracellular space] ⇌ Oxoglutaric acid [extracellular space] + 5-Hydroxytryptophol [cytosol]. Transport by Oat1/Oat3 into Extracellular Space, encoded by SLC22A6 or SLC22A8.
- 3 Sodium [extracellular space] + Oxoglutaric acid [extracellular space] ⇌ Oxoglutaric acid [cytosol] + 3 Sodium [cytosol]. Akg Transport via Sodium Symport, encoded by SLC13A3 or SLC13A3. MetaNetX MNXR95662.
- Oxoglutaric acid [extracellular space] + L-Lactic acid [cytosol] ⇌ Oxoglutaric acid [cytosol] + L-Lactic acid [extracellular space]. Major Facilitator (Mfs) Tcdb:2.A.1.13.1, encoded by SLC16A1. MetaNetX MNXR106007.
- Inosine [extracellular space] ⇌ Inosine [cytosol]. Transport of Inosine (Diffusion), encoded by SLC29A2 or SLC29A1. MetaNetX MNXR100849.
- H2O + Leucylleucine ⇌ 2 L-Leucine in the cytosol. Hydrolysis of Leucylleucine (EC 3.4.13.-), encoded by LAP3. MetaNetX MNXR101050.
- L-Leucine [cytosol] + L-Tryptophan [extracellular space] ⇌ L-Leucine [extracellular space] + L-Tryptophan [cytosol]. Amino Acid-Polyamine-Organocation (Apc) Tcdb:2.A.3.8.1, encoded by SLC7A5. MetaNetX MNXR105564.
- L-Leucine [extracellular space] ⇌ L-Leucine [cytosol]. Transport of L-Leucine via Diffusion, encoded by SLC43A1 or SLC43A2. MetaNetX MNXR101057.
- L-Cysteine [cytosol] + L-Tryptophan [extracellular space] ⇌ L-Cysteine [extracellular space] + L-Tryptophan [cytosol]. Amino Acid-Polyamine-Organocation (Apc) Tcdb:2.A.3.8.1, encoded by SLC7A5. MetaNetX MNXR105563.
- L-Cysteine [extracellular space] ⇌ L-Cysteine [cytosol]. Transport of L-Cysteine via Diffusion, encoded by SLC43A2. MetaNetX MNXR97029.
- L-Cysteine [cytosol] + L-Phenylalanine [extracellular space] ⇌ L-Cysteine [extracellular space] + L-Phenylalanine [cytosol]. Amino Acid-Polyamine-Organocation (Apc) Tcdb:2.A.3.8.1, encoded by SLC7A5.
- L-Phenylalanine [extracellular space] ⇌ L-Phenylalanine [cytosol]. Transport of L-Phenylalanine via Diffusion, encoded by SLC16A10 or SLC43A2 or SLC43A1. MetaNetX MNXR102637.
- L-Alanine [extracellular space] + L-Phenylalanine [cytosol] ⇌ L-Alanine [cytosol] + L-Phenylalanine [extracellular space]. Amino Acid-Polyamine-Organocation (Apc) Tcdb:2.A.3.8.1, encoded by SLC7A5. MetaNetX MNXR105519.
- L-Alanine [extracellular space] + L-Proline [cytosol] ⇌ L-Alanine [cytosol] + L-Proline [extracellular space]. Amino Acid-Polyamine-Organocation (Apc) Tcdb:2.A.3.8.1, encoded by SLC7A5. MetaNetX MNXR105523.
- L-Alanine [cytosol] + L-Arginine [extracellular space] → L-Alanine [extracellular space] + L-Arginine [cytosol]. Amino Acid-Polyamine-Organocation (Apc) Tcdb:2.A.3.8.15, encoded by SLC7A9. MetaNetX MNXR105920.
- Sodium [extracellular space] + L-Alanine [extracellular space] → Sodium [cytosol] + L-Alanine [cytosol]. Alanine-Sodium Symporter, encoded by SLC38A2 or SLC7A2 or SLC6A14 or SLC7A1 or SLC38A1 or SLC38A4 or SLC7A3 or (SLC6A19 and CLTRN) or (SLC6A19 and ACE2). MetaNetX MNXR95692.
- L-Alanine [extracellular space] + L-Tyrosine [cytosol] ⇌ L-Alanine [cytosol] + L-Tyrosine [extracellular space]. Amino Acid-Polyamine-Organocation (Apc) Tcdb:2.A.3.8.1, encoded by SLC7A5. MetaNetX MNXR105520.
- L-Alanine [extracellular space] ⇌ L-Alanine [cytosol]. Transport of Alanine via Pat4, encoded by SLC36A4.
- L-Tyrosine [extracellular space] ⇌ L-Tyrosine [cytosol]. L-Tyrosine Transport, encoded by SLC16A10. MetaNetX MNXR105002.
- L-Proline [cytosol] + L-Tyrosine [extracellular space] ⇌ L-Proline [extracellular space] + L-Tyrosine [cytosol]. Amino Acid-Polyamine-Organocation (Apc) Tcdb:2.A.3.8.1, encoded by SLC7A5. MetaNetX MNXR105575.
- L-Proline [extracellular space] ⇌ L-Proline [cytosol]. Transport of Proline via Pat4, encoded by SLC36A4. MetaNetX MNXR4457.
- Sodium [extracellular space] + L-Proline [cytosol] + L-Aspartic acid [extracellular space] → Sodium [cytosol] + L-Aspartic acid [cytosol] + L-Proline [extracellular space]. Aspartate Intake by System Asct-1 Transporter, encoded by SLC1A4. MetaNetX MNXR96096.
- L-Aspartic acid [extracellular space] ⇌ L-Aspartic acid [cytosol]. Diffusion of Aspartate into Blood, no gene assigned. MetaNetX MNXR96107.
- L-Arginine [extracellular space] ⇌ L-Arginine [cytosol]. L-Arginine Transport via Diffusion, encoded by SLC7A1 or SLC7A2 or SLC7A3.
- L-Threonine [cytosol] + L-Phenylalanine [extracellular space] ⇌ L-Threonine [extracellular space] + L-Phenylalanine [cytosol]. Amino Acid-Polyamine-Organocation (Apc) Tcdb:2.A.3.8.1, encoded by SLC7A5.
- L-Threonine [extracellular space] ⇌ L-Threonine [cytosol]. Major Facilitator (Mfs) Tcdb:2.A.1.44.1, encoded by SLC43A1. MetaNetX MNXR104852.
- L-Tryptophan [extracellular space] ⇌ L-Tryptophan [cytosol]. L-Tryptophan Transport, encoded by SLC6A14 or (SLC6A19 and CLTRN) or (SLC6A19 and ACE2). MetaNetX MNXR104949.
- Zinc (II) ion [cytosol] → Zinc (II) ion [extracellular space]. Cation Diffusion Facilitator (Cdf) Tcdb:2.A.4.2.3, encoded by SLC30A1.
- L-Methionine [extracellular space] ⇌ L-Methionine [cytosol]. L-Methionine Transport via Diffusion (Extracellular to Cytosol), encoded by SLC43A1 or SLC43A2. MetaNetX MNXR101493.
- L-Arginine [extracellular space] + L-Methionine [cytosol] → L-Arginine [cytosol] + L-Methionine [extracellular space]. Amino Acid-Polyamine-Organocation (Apc) Tcdb:2.A.3.8.15, encoded by SLC7A9. MetaNetX MNXR105923.
- 2 Sodium [extracellular space] + 2 Potassium [cytosol] + Serotonin [extracellular space] ⇌ 2 Sodium [cytosol] + Serotonin [cytosol] + 2 Potassium [extracellular space]. Seratonin Reversible Transport in via Sodium Symport/Potassium Antiport (1:2), encoded by SLC6A4.
- H2O [cytosol] + ATP [cytosol] + Potassium [extracellular space] → ADP [cytosol] + Phosphate [cytosol] + Hydrogen Ion [extracellular space] + Potassium [cytosol]. H+/K+ Gastric/Non-Gastric P-ATPase And ABC ATPase (EC 3.6.3.10, 3.6.3.12), encoded by ATP4A and ATP4B. MetaNetX MNXR100657.
- H2O [cytosol] + ATP [cytosol] + Sodium [cytosol] + Potassium [extracellular space] → Hydrogen Ion [cytosol] + ADP [cytosol] + Phosphate [cytosol] + Sodium [extracellular space] + Potassium [cytosol]. Na+/K+ Exchanging ATPase (EC 3.6.3.9), encoded by (ATP1B1 and ATP1A3) or (ATP1A2 and ATP1B4) or (ATP1B3 and ATP1A1) or (ATP1B1 and ATP1A4) or (ATP1B2 and ATP1A3) or (ATP1B2 and ATP1A1) or (ATP1B2 and ATP1A2) or (ATP1B1 and ATP1A1) or (ATP1B4 and ATP1A1) or (ATP1A4 and ATP1B4) or (ATP1B1 and ATP1A2).
- Serotonin [extracellular space] ⇌ Serotonin [cytosol]. Serotonin Uniport, encoded by SLC22A1 or SLC22A2 or SLC22A2. MetaNetX MNXR104538.
- Hydrogen carbonate [cytosol] + Leukotriene C4 [extracellular space] ⇌ Hydrogen carbonate [extracellular space] + Leukotriene C4 [cytosol]. Transport of Leukotriene C4 via Bicarbonate Antiport, encoded by SLCO1B1 or SLCO1B3. MetaNetX MNXR101046.
- Hydrogen carbonate [cytosol] + Prostaglandin E2 [extracellular space] ⇌ Hydrogen carbonate [extracellular space] + Prostaglandin E2 [cytosol]. Prostaglandin Transport via Bicarbonate Antiport, encoded by SLCO4A1 or SLCO2A1 or SLCO3A1 or SLCO1A2. MetaNetX MNXR103201.
- Hydrogen carbonate [cytosol] + Liothyronine [extracellular space] ⇌ Hydrogen carbonate [extracellular space] + Liothyronine [cytosol]. T3 Transport via Bicarbonate Antiport, encoded by SLCO1B3 or SLCO4A1 or SLCO1B1 or SLCO1A2 or SLCO1C1. MetaNetX MNXR104938.
- Prostaglandin E2 [extracellular space] ⇌ Prostaglandin E2 [cytosol]. Prostaglandin Uniport, encoded by SLC22A2 or SLC22A2 or SLC22A1. MetaNetX MNXR103202.
- Leukotriene B4 [extracellular space] ⇌ Leukotriene B4 [cytosol]. Transport of Leukotriene B4, encoded by SLC22A10. MetaNetX MNXR101045.
- Norepinephrine [extracellular space] ⇌ Norepinephrine [cytosol]. Transport of Norepinephrine via Uniport, encoded by SLC22A3 or SLC22A2 or SLC22A2 or SLC22A1. MetaNetX MNXR102019.
- H2O [cytosol] + ATP [cytosol] + Norepinephrine [cytosol] → Hydrogen Ion [cytosol] + ADP [cytosol] + Phosphate [cytosol] + Norepinephrine [extracellular space]. Secretion of Noradrenaline via Secretory Vesicle (ATP Driven) (EC 2.7.7.18), encoded by SLC18A1 or SLC18A2.
- Histamine [extracellular space] ⇌ Histamine [cytosol]. Histamine Uniport, encoded by SLC22A3 or SLC22A2 or SLC22A2 or SLC22A5. MetaNetX MNXR100641.
- Adenine [extracellular space] ⇌ Adenine [cytosol]. "Adenine Reversible Transport, Cytosol", encoded by SLC29A2. MetaNetX MNXR95445.
- Adenosine [extracellular space] ⇌ Adenosine [cytosol]. Adenosine Faciliated Transport in Cytosol, encoded by SLC29A2 or SLC29A1. MetaNetX MNXR95460.
- Ascorbic acid [extracellular space] ⇌ Ascorbic acid [cytosol]. L-Ascorbate Transport via Facilitated Diffusion, no gene assigned. MetaNetX MNXR96048.
- Sodium [extracellular space] + Choline [extracellular space] ⇌ Sodium [cytosol] + Choline [cytosol]. "Choline, Sodium Symport", encoded by SLC5A7. MetaNetX MNXR96707.
- Carbon monoxide [cytosol] ⇌ Carbon monoxide [extracellular space]. Transporter of Carbon Monoxide via Diffusion, no gene assigned. MetaNetX MNXR96863.
- L-Carnitine [extracellular space] ⇌ L-Carnitine [cytosol]. L-Carnitine Reversible Transport, encoded by SLC22A5. MetaNetX MNXR96906.
- Deoxyadenosine [extracellular space] ⇌ Deoxyadenosine [cytosol]. Deoxyadenosine Transport via Diffusion, encoded by SLC29A2. MetaNetX MNXR97081.
- Diglyceride [extracellular space] ⇌ Diglyceride [cytosol]. Diacylglycerol Transport, no gene assigned. MetaNetX MNXR97133.
- Dehydroascorbic acid [extracellular space] ⇌ Dehydroascorbic acid [cytosol]. Dehydroascorbate Transport (Uniport), encoded by SLC2A3 or SLC2A1 or SLC2A4. MetaNetX MNXR97356.
- Dopamine 3-O-sulfate [cytosol] → Dopamine 3-O-sulfate [extracellular space]. Transport of Dopamine 3-0-Sulfate (Diffusion), no gene assigned. MetaNetX MNXR97754.
- Estradiol [extracellular space] ⇌ Estradiol [cytosol]. Transport of Estradiol, no gene assigned. MetaNetX MNXR97955.
- Sodium [cytosol] + Stearic acid [cytosol] ⇌ Sodium [extracellular space] + Stearic acid [extracellular space]. Fatty Acid Electroneutral Transport, encoded by SLC27A1 or SLC27A1. MetaNetX MNXR99452.
- Sodium [cytosol] + Docosahexaenoic acid [cytosol] ⇌ Sodium [extracellular space] + Docosahexaenoic acid [extracellular space]. Fatty Acid Electroneutral Transport, encoded by SLC27A5 or SLC27A2. MetaNetX MNXR99456.
- Fe2+ [extracellular space] → Fe2+ [cytosol]. Transport of Iron (Fe2+), no gene assigned. MetaNetX MNXR99505.
- D-Fructose [extracellular space] ⇌ D-Fructose [cytosol]. Transport of D-Fructose via Uniport, encoded by SLC2A8 or SLC2A2 or SLC2A7 or SLC2A5 or SLC2A11. MetaNetX MNXR99663.
- Sodium [extracellular space] + D-Fructose [extracellular space] ⇌ Sodium [cytosol] + D-Fructose [cytosol]. D-Fructose Transport via Sodium Symport, encoded by SLC5A10 or SLC5A9. MetaNetX MNXR99665.
- Glucosamine [extracellular space] ⇌ Glucosamine [cytosol]. Glucosamine Transport (Uniport), encoded by SLC2A1 or SLC2A4 or SLC2A2. MetaNetX MNXR100035.
- Hydrogen peroxide [extracellular space] ⇌ Hydrogen peroxide [cytosol]. Hydrogen Peroxide Transport via Diffusion, no gene assigned. MetaNetX MNXR98640.
- Palmitic acid [extracellular space] ⇌ Palmitic acid [cytosol]. Fatty Acid Transport via Diffusion, encoded by SLC27A5.
- p-Hydroxyphenylacetic acid [cytosol] ⇌ p-Hydroxyphenylacetic acid [extracellular space]. Hydroxyphenylacetate Transport via Diffusion, no gene assigned. MetaNetX MNXR95054.
- Leukotriene A4 [extracellular space] ⇌ Leukotriene A4 [cytosol]. Transport of Leukotriene A4, encoded by SLC22A10. MetaNetX MNXR101044.
- Linoleic acid [extracellular space] ⇌ Linoleic acid [cytosol]. Linoleic Acid (N-C18:2) Transport in via Diffusion, encoded by SLC27A5. MetaNetX MNXR101107.
- Alpha-Linolenic acid [extracellular space] ⇌ Alpha-Linolenic acid [cytosol]. Fatty Acid Transport via Diffusion, encoded by SLC27A5. MetaNetX MNXR101110.
- D-Mannose [extracellular space] ⇌ D-Mannose [cytosol]. Mannose Transport (Uniport), encoded by SLC2A1 or SLC2A3 or SLC2A2. MetaNetX MNXR101402.
- Sodium [extracellular space] + D-Mannose [extracellular space] ⇌ Sodium [cytosol] + D-Mannose [cytosol]. D-Mannose Transport via Sodium Symport, encoded by SLC5A10 or SLC5A9. MetaNetX MNXR101404.
- Methanol [extracellular space] ⇌ Methanol [cytosol]. Methanol Diffusion, no gene assigned. MetaNetX MNXR101464.
- H2O [cytosol] + ATP [cytosol] + Metanephrine [cytosol] → Hydrogen Ion [cytosol] + ADP [cytosol] + Phosphate [cytosol] + Metanephrine [extracellular space]. Metanephrine Secretion via Secretory Vesicle (ATP Driven) (EC 1.1.1.37), no gene assigned.
- Nicotinic acid [extracellular space] → Nicotinic acid [cytosol]. Uptake of Nicotinic Acid, no gene assigned. MetaNetX MNXR3743.
- Sodium [extracellular space] + Nicotinic acid [extracellular space] ⇌ Sodium [cytosol] + Nicotinic acid [cytosol]. Nicotinate Transport by Smct1, encoded by SLC5A8.
- Sodium [extracellular space] ⇌ Sodium [cytosol]. Sodium Transport (Uniport), encoded by SLC5A3 or SLC5A1 or SLC5A5. MetaNetX MNXR101804.
- Sodium [cytosol] + Ammonia [extracellular space] ⇌ Ammonia [cytosol] + Sodium [extracellular space]. Sodium/Ammonium Proton Antiporter, encoded by SLC9A1 or SLC9A3 or SLC9A2. MetaNetX MNXR101916.
- Phosphatidylglycerol [extracellular space] ⇌ Phosphatidylglycerol [cytosol]. Phosphatidylglycerol Transport, no gene assigned. MetaNetX MNXR102544.
- H2O [cytosol] + ATP [cytosol] + Phosphatidylserine [extracellular space] → Hydrogen Ion [cytosol] + ADP [cytosol] + Phosphate [cytosol] + Phosphatidylserine [cytosol]. Phosphatidylserine Flippase, encoded by ATP8A1 or ATP10A. MetaNetX MNXR103247.
- Phosphatidylserine [extracellular space] ⇌ Phosphatidylserine [cytosol]. Transport of Phosphatidylserine, no gene assigned. MetaNetX MNXR103316.
- R Total 2 Position [extracellular space] ⇌ R Total 2 Position [cytosol]. Rtotal2 Transport, no gene assigned. MetaNetX MNXR104102.
- Thymine [extracellular space] ⇌ Thymine [cytosol]. Thymine Reversible Transport via Faciliated Diffusion, encoded by SLC29A2. MetaNetX MNXR104853.
- Eicosapentaenoic acid [extracellular space] ⇌ Eicosapentaenoic acid [cytosol]. Fatty Acid Transport via Diffusion, no gene assigned. MetaNetX MNXR104905.
- H2O [extracellular space] + Urea [extracellular space] ⇌ H2O [cytosol] + Urea [cytosol]. "Urea, Water Symport", encoded by SLC5A1. MetaNetX MNXR105156.
- Urea [extracellular space] ⇌ Urea [cytosol]. Urea Transport via Facilitate Diffusion, encoded by SLC5A1. MetaNetX MNXR105156.
- Uridine [extracellular space] ⇌ Uridine [cytosol]. Uridine Faciliated Transport in Cytosol, encoded by SLC29A2 or SLC29A1. MetaNetX MNXR105165.
- "7-a,27-Dihydroxycholesterol" [cytosol] ⇌ "7-a,27-Dihydroxycholesterol" [extracellular space]. 27 Trihydroxy Cholesterol Transport, no gene assigned. MetaNetX MNXR105241.
- Pyridoxal 5'-phosphate [extracellular space] ⇌ Pyridoxal 5'-phosphate [cytosol]. Diffusion, no gene assigned. MetaNetX MNXR103359.
- Hydrogen sulfide [cytosol] ⇌ Hydrogen sulfide [extracellular space]. Free Diffusion, no gene assigned. MetaNetX MNXR105404.
- Sodium [extracellular space] + Pantothenic acid [extracellular space] ⇌ Sodium [cytosol] + Pantothenic acid [cytosol]. Active Transport, no gene assigned.
- Sodium [extracellular space] + Citric acid [extracellular space] → Sodium [cytosol] + Citric acid [cytosol]. Tcdb:2.A.47.1.9 Tcdb:2.A.29.7.2, encoded by SLC25A1 or SLC13A5.
- Phosphate [cytosol] → Phosphate [extracellular space]. Facilitated Diffusion (EC 4.2.1.1), no gene assigned.
- All-trans-retinoic acid [cytosol] + Butyric acid [extracellular space] ⇌ Butyric acid [cytosol] + All-trans-retinoic acid [extracellular space]. Major Facilitator (Mfs) Tcdb:2.A.1.13.1, encoded by SLC16A1. MetaNetX MNXR106032.
- Butyric acid [extracellular space] ⇌ Butyric acid [cytosol]. HMR_0155, encoded by SLC27A6 or FABP3 or SLC27A1 or CD36 or SLC27A3 or FABP2 or FABP1 or FABP7 or FABP5 or SLC27A4 or FABP6 or FABP4 or FABP12 or FABP9.
- D-Alanine [cytosol] → D-Alanine [extracellular space]. Secretion of D-Alanine, no gene assigned.
- H2O + Cholesterol Ester → Hydrogen Ion + Cholesterol + R Total in the extracellular space. Hydrolysis of Cholesterol Ester by Cholesterol Esterase, encoded by LIPA.
- ATP [cytosol] + CoA [cytosol] + R Total [extracellular space] → AMP [cytosol] + Pyrophosphate [cytosol] + R Total Coenzyme A [cytosol]. Uptake of Rtotal, encoded by SLC27A4. MetaNetX MNXR104109.
- Cholesterol [extracellular space] ⇌ Cholesterol [cytosol]. Vesicular Transport, no gene assigned.
- Fe3+ [cytosol] → Fe3+ [extracellular space]. Transport of Ferrous Iron into Blood, encoded by SLC40A1.
- Putrescine [extracellular space] ⇌ Putrescine [cytosol]. Diffusion of Putriscine into the Endothelial Cells, no gene assigned.
- ATP [cytosol] + CoA [cytosol] + R Total 2 Position [extracellular space] → AMP [cytosol] + Pyrophosphate [cytosol] + R Total 2 Coenzyme A [cytosol]. Uptake of Rtotal2, encoded by SLC27A4. MetaNetX MNXR104101.
- Ketoleucine [extracellular space] ⇌ Ketoleucine [cytosol]. Transport of 4-Methyl-2-Oxopentanoate, no gene assigned. MetaNetX MNXR95035.
- AICAR [extracellular space] ⇌ AICAR [cytosol]. Transport of 5-Amino-1- (5-Phospho-D-Ribosyl)Imidazole-4-Carboxamide, no gene assigned. MetaNetX MNXR95641.
- Ureidosuccinic acid [extracellular space] ⇌ Ureidosuccinic acid [cytosol]. Transport of N-Carbamoyl-L-Aspartate, no gene assigned. MetaNetX MNXR96462.
- Sodium [extracellular space] + Glyceraldehyde [extracellular space] ⇌ Sodium [cytosol] + Glyceraldehyde [cytosol]. Transport of Glyceraldehyde, no gene assigned.
- Phosphorylcholine [extracellular space] ⇌ Phosphorylcholine [cytosol]. Transport of Choline Phosphate, no gene assigned.
- dCMP [extracellular space] ⇌ dCMP [cytosol]. Transport of dCMP, no gene assigned.
- O-Phosphoethanolamine [extracellular space] ⇌ O-Phosphoethanolamine [cytosol]. Transport of Ethanolamine Phosphate, no gene assigned.
- Fumaric acid [extracellular space] ⇌ Fumaric acid [cytosol]. Transport of Fumarate, no gene assigned. MetaNetX MNXR99715.
- Glycerophosphocholine [extracellular space] ⇌ Glycerophosphocholine [cytosol]. Transport of Glycerophosphocholine, no gene assigned. MetaNetX MNXR2436.
- Isocitric acid [extracellular space] ⇌ Isocitric acid [cytosol]. Transport of Isocitrate, no gene assigned.
- (2R)-2-Hydroxy-3-(phosphonatooxy)propanoate [extracellular space] ⇌ (2R)-2-Hydroxy-3-(phosphonatooxy)propanoate [cytosol]. Transport of 3-Phospho-D-Glycerate, no gene assigned.
- Uridine diphosphate glucuronic acid [extracellular space] ⇌ Uridine diphosphate glucuronic acid [cytosol]. Transport of UDP-Glucuronate, no gene assigned.
- Glycerol 3-phosphate [extracellular space] ⇌ Glycerol 3-phosphate [cytosol]. Transport of Glycerophosphoric Acid, no gene assigned.
- Glycerol 2-Phosphate ⇌ Glycerol 3-phosphate in the cytosol. Formation of Glycerol-3-Phosphate, no gene assigned.
- Nicotinic acid mononucleotide [extracellular space] ⇌ Nicotinic acid mononucleotide [cytosol]. Transport of Nicotinate D-Ribonucleotide, no gene assigned.
- Orotidylic acid [extracellular space] ⇌ Orotidylic acid [cytosol]. Transport of Orotidylic Acid, no gene assigned.
- H2O [cytosol] + ATP [cytosol] + Cyclic AMP [cytosol] → Hydrogen Ion [cytosol] + ADP [cytosol] + Phosphate [cytosol] + Cyclic AMP [extracellular space]. CAMP Transport (ATP-Dependent), encoded by ABCC4 or ABCC5 or ABCC5 or ABCC11. MetaNetX MNXR96448.
- H2O [cytosol] + ATP [cytosol] + Cyclic GMP [cytosol] → Hydrogen Ion [cytosol] + ADP [cytosol] + Phosphate [cytosol] + Cyclic GMP [extracellular space]. CGMP Transport (ATP-Dependent), encoded by ABCC4 or ABCC5 or ABCC5 or ABCC11. MetaNetX MNXR96659.
- Sodium [cytosol] + L-Acetylcarnitine [cytosol] ⇌ Sodium [extracellular space] + L-Acetylcarnitine [extracellular space]. Transport of O-Acetylcarnitine, encoded by SLC22A5.
- Sodium [cytosol] + Linoleyl carnitine [cytosol] ⇌ Sodium [extracellular space] + Linoleyl carnitine [extracellular space]. "Transport of Linoleyl Carnitine, Sodium Symport", no gene assigned.
- Sodium [cytosol] + Tetradecenoylcarnitine [cytosol] ⇌ Sodium [extracellular space] + Tetradecenoylcarnitine [extracellular space]. "Transport of Tetradecanoyl Carnitine, Sodium Symport", no gene assigned.
- 3-Methoxytyramine [cytosol] ⇌ 3-Methoxytyramine [extracellular space]. "Transport of 3-Methoxytyramine, Diffusion", no gene assigned.
- 7-Dehydrocholesterol [cytosol] ⇌ 7-Dehydrocholesterol [extracellular space]. "Transport of Cholesta-5, 7-Dien-3Beta-Ol, Diffusion", no gene assigned.
- S-Adenosylmethionine [cytosol] ⇌ S-Adenosylmethionine [extracellular space]. "Transport of S-Adenosyl-L-Methionine, Paracellular Transport", encoded by SLC25A26 or SLC25A26 or SLC25A26.
- "5,6-Epoxy-8,11,14-eicosatrienoic acid" [cytosol] ⇌ "5,6-Epoxy-8,11,14-eicosatrienoic acid" [extracellular space]. "Transport of 5, 6-EET, Diffusion", no gene assigned.
- Galactitol [cytosol] ⇌ Galactitol [extracellular space]. Transport of Galactitol, no gene assigned.
- Methylmalonic acid [cytosol] + Sulfite [extracellular space] ⇌ Sulfite [cytosol] + Methylmalonic acid [extracellular space]. "Transport of Methylmalonate, Antiport with Sulphite", no gene assigned.
- Sulfate [extracellular space] + Methylmalonic acid [cytosol] ⇌ Sulfate [cytosol] + Methylmalonic acid [extracellular space]. "Transport of Methylmalonate, Antiport with Sulphate", no gene assigned.
- Homogentisic acid [cytosol] ⇌ Homogentisic acid [extracellular space]. Transport of Homogentisate, no gene assigned.
- H2O [cytosol] + ATP [cytosol] + 20-Carboxy-leukotriene B4 [cytosol] → Hydrogen Ion [cytosol] + ADP [cytosol] + Phosphate [cytosol] + 20-Carboxy-leukotriene B4 [extracellular space]. "Transport of W-Carboxy Leukotriene B4, Active Transport", no gene assigned.
- Mevalonic acid [cytosol] ⇌ Mevalonic acid [extracellular space]. Transport of (R)-Mevalonate, no gene assigned.
- L-Prolinylglycine [cytosol] ⇌ L-Prolinylglycine [extracellular space]. Transport of Prolylglycine, no gene assigned.
- 4a-Carbinolamine tetrahydrobiopterin [cytosol] ⇌ 4a-Carbinolamine tetrahydrobiopterin [extracellular space]. "Transport of 6,7-Dihydrobiopterin", no gene assigned.
- Tetrahydrobiopterin [cytosol] ⇌ Tetrahydrobiopterin [extracellular space]. "Transport of 5,6,7,8-Tetrahydrobiopterin", no gene assigned.
- Oleoylcarnitine [extracellular space] ⇌ Oleoylcarnitine [cytosol]. Transport of L-Oleoylcarnitine, no gene assigned.
- L-Palmitoylcarnitine [extracellular space] ⇌ L-Palmitoylcarnitine [cytosol]. Transport of L-Palmitoylcarnitine, no gene assigned.
- 2 H2O [cytosol] + 2 ATP [cytosol] + 3 3-Methoxytyramine [cytosol] → 2 Hydrogen Ion [cytosol] + 2 ADP [cytosol] + 2 Phosphate [cytosol] + 3 3-Methoxytyramine [extracellular space]. 3-Methoxytyramine Secretion via Secretory Vesicle (ATP Driven), no gene assigned. MetaNetX MNXR94930.
- Ethanolamine [extracellular space] ⇌ Ethanolamine [cytosol]. "Ethanolamine Transport via Diffusion, Extracellular", no gene assigned. MetaNetX MNXR97974.
- H2O [cytosol] + ATP [cytosol] + Oxidized glutathione [cytosol] → Hydrogen Ion [cytosol] + ADP [cytosol] + Phosphate [cytosol] + Oxidized glutathione [extracellular space]. Oxidized Glutathione Irreversible Active Transport (Rbc), no gene assigned. MetaNetX MNXR100444.
- Homocysteine [extracellular space] ⇌ Homocysteine [cytosol]. "Homocysteine Transport, Extracellular", no gene assigned. MetaNetX MNXR100580.
- Thiamine monophosphate [extracellular space] ⇌ Thiamine monophosphate [cytosol]. Thiamine Monophosphate Transport (Passive - Red Blood Cell), no gene assigned. MetaNetX MNXR104822.
- H2O [cytosol] + Thiamine monophosphate [extracellular space] ⇌ H2O [extracellular space] + Thiamine monophosphate [cytosol]. Thiamine Monophosphate Transport in via Anion Antiport, encoded by SLC19A1 or SLC19A1.
- Thiamine [extracellular space] ⇌ Thiamine [cytosol]. Thiamine Transprot (Passive - Red Blood Cell), no gene assigned. MetaNetX MNXR104831.
- "Phosphorylase-Limit Dextrin (Glycogenin-1,6{4[1,4-Glc], 4[1,4-Glc]})" [cytosol] ⇌ "Phosphorylase-Limit Dextrin (Glycogenin-1,6{4[1,4-Glc], 4[1,4-Glc]})" [extracellular space]. Transport of Phosphorylase-Limit Dextrin, no gene assigned.
- Sodium [cytosol] + "3a,7a-Dihydroxycoprostanic acid" [cytosol] ⇌ Sodium [extracellular space] + "3a,7a-Dihydroxycoprostanic acid" [extracellular space]. "Transport of 3Alpha, 7Alpha-Dihydroxy-5Beta-Cholestanate, Sodium Symport", no gene assigned.
- H2O [cytosol] + ATP [cytosol] + "3 alpha,7 alpha,26-Trihydroxy-5beta-cholestane" [cytosol] → Hydrogen Ion [cytosol] + ADP [cytosol] + Phosphate [cytosol] + "3 alpha,7 alpha,26-Trihydroxy-5beta-cholestane" [extracellular space]. "Transport of 5Beta-Cholestane-3Alpha, 7Alpha, 26-Triol, Active Transport", encoded by ABCB11 or ABCC3 or ABCC11.
- Sodium [cytosol] + "3 alpha,7 alpha,26-Trihydroxy-5beta-cholestane" [cytosol] ⇌ Sodium [extracellular space] + "3 alpha,7 alpha,26-Trihydroxy-5beta-cholestane" [extracellular space]. "Transport of 5Beta-Cholestane-3Alpha, 7Alpha, 26-Triol, Sodium Symport", encoded by SLC10A1.
- CO2 [extracellular space] ⇌ CO2 [cytosol]. CO2 Transporter via Diffusion, no gene assigned. MetaNetX MNXR96810.